One subsystem of SRR9219861.asm1 (Gibbons-Lab/2021_microbiome_course_data), a genome-scale metabolic model of an organism or community that the file does not name: 7 reactions and 10 genes.
The model file names no subsystems; reactions are grouped by the subsystem or pathway that their identifiers have in BiGG, VMH, KEGG or MetaCyc, so a group may be only a fragment of its pathway.

1. Acyl-CoA dehydrogenase (butanoyl-CoA), EC 1.3.1.44, 1.3.1.9, 1.3.99.2
   Crotonoyl-CoA + H+ + NADH -> Butanoyl-CoA + NAD+  (cytosol)
   Genes: k141_290_72
   KEGG R01171; MetaNetX MNXR95305

2. Acyl-CoA dehydrogenase (hexanoyl-CoA), EC 1.3.1.44
   H+ + Trans-Hex-2-enoyl-CoA + NADH <-> Hexanoyl-CoA (n-C6:0CoA) + NAD+  (cytosol)
   Genes: k141_247_80 or k141_290_72
   MetaNetX MNXR95308

3. Acyl-CoA dehydrogenase (octanoyl-CoA), EC 1.3.99.3
   NAD+ + Octanoyl-CoA (n-C8:0CoA) <-> H+ + NADH + Trans-Oct-2-enoyl-CoA  (cytosol)
   Genes: k141_247_80 or k141_290_72
   MetaNetX MNXR95310

4. Fatty acid  CoA ligase  tetradecanoate
   ATP + CoA + Tetradecanoate (n-C14:0) -> AMP + Diphosphate + Tetradecanoyl-CoA (n-C14:0CoA)  (cytosol)
   Genes: k141_113_112 or k141_113_6 or k141_15_17 or k141_181_3 or k141_203_22
   MetaNetX MNXR99145

5. Acyl-CoA dehydrogenase (tetradecanoyl-CoA), EC 1.3.99.3
   NAD+ + Tetradecanoyl-CoA (n-C14:0CoA) <-> H+ + NADH + Trans-Tetradec-2-enoyl-CoA  (cytosol)
   Genes: k141_247_80 or k141_290_72
   MetaNetX MNXR95315

6. 3 hydroxyacyl CoA dehydratase  3 hydroxybutanoyl CoA
   (S)-3-Hydroxybutanoyl-CoA <-> (R)-3-Hydroxybutyryl-CoA  (cytosol)
   Genes: k141_109_157 or k141_90_91

7. R hydroxy acyl CoA thioesterase  C40
   (R)-3-Hydroxybutyryl-CoA + H2O -> (R)-3-Hydroxybutanoate + CoA + H+  (cytosol)
   Genes: k141_261_9

Subsystem: Fatty Acid Degradation